Path2Models BMID000000141586: Thiamine metabolism
Organism: Acetobacter pasteurianus IFO 3283-07
9 reactions and 11 genes.
The model assigns no subsystems; reactions are grouped by the KEGG pathway of their KEGG reaction, so a group may be only a fragment of its pathway. Arrows are two-way because the pipeline did not curate directions.

- 2-iminoacetate <=> glycine in the intracellular. glycine oxidase (EC 1.4.3.19), encoded by APA07_11000. KEGG R07463.
- L-cysteine zwitterion + [Enzyme]-cysteine <=> L-alanine zwitterion + [Enzyme]-S-sulfanylcysteine in the intracellular. L-cysteine:[ThiI] sulfurtransferase (EC 2.8.1.7), encoded by APA07_16590 or APA07_26010 or APA07_26020. KEGG R07460.
- 2-Methyl-4-amino-5-hydroxymethylpyrimidine diphosphate + ADP <=> ATP + 4-amino-2-methyl-5-phosphonatomethylpyrimidine(2-) in the intracellular. ATP:4-amino-2-methyl-5-phosphomethylpyrimidine phosphotransferase (EC 2.7.4.7), encoded by APA07_13250. KEGG R04509.
- H(+) + ADP + 4-amino-2-methyl-5-phosphonatomethylpyrimidine(2-) <=> ATP + 4-amino-5-hydroxymethyl-2-methylpyrimidine in the intracellular. ATP:4-amino-5-hydroxymethyl-2-methylpyrimidine 5-phosphotransferase (EC 2.7.1.49), encoded by APA07_13250. KEGG R03471.
- 4-amino-5-hydroxymethyl-2-methylpyrimidine <=> 5-amino-1-(5-phosphonato-D-ribosyl)imidazol-3-ium in the intracellular. R03472, encoded by APA07_25230. KEGG R03472.
- H(+) + 2-Methyl-4-amino-5-hydroxymethylpyrimidine diphosphate + 4-methyl-5-(2-phosphonatooxyethyl)thiazole(2-) <=> diphosphate(3-) + thiamine(1+) monophosphate(2-) in the intracellular. 2-methyl-4-amino-5-hydroxymethylpyrimidine-diphosphate:4-methyl-5-(2-phosphoethyl)-thiazole 2-methyl-4-aminopyridine-5-methenyltransferase (EC 2.5.1.3), encoded by APA07_02610 or APA07_11030. KEGG R03223.
- ATP + thiamine(1+) monophosphate(2-) <=> ADP + Thiamine diphosphate in the intracellular. ATP:thiamin-phosphate phosphotransferase (EC 2.7.4.16), encoded by APA07_12510. KEGG R00617.
- H2O + Thiamine diphosphate <=> H(+) + thiamine(1+) monophosphate(2-) + phosphate in the intracellular. Thiamin diphosphate phosphohydrolase (EC 3.6.1.15), encoded by APA07_12510. KEGG R00615.
- H(+) + pyruvate + D-glyceraldehyde 3-phosphate <=> CO(2) + 1-deoxy-D-xylulose 5-phosphate(2-) in the intracellular. 1-Deoxy-D-xylulose-5-phosphate pyruvate-lyase (carboxylating) (EC 2.2.1.7), encoded by APA07_03970 or APA07_14940. KEGG R05636.

Genes: APA07_12510, APA07_11000, APA07_16590, APA07_26010, APA07_26020, APA07_25230, APA07_13250, APA07_02610, APA07_11030, APA07_03970, APA07_14940